Pathway: Metabolic pathways - Thermocoleostomius sinensis (part 5 of 7)
KEGG pathway tsin01100
Organism: Thermocoleostomius sinensis (Prokaryotes > Bacteria > Cyanobacteriota > Thermocoleostomius)
Derived from the reference map by orthology, which does not show that the pathway is active here.

Further reactions
  Indoleglycerol phosphate <=> Indole. Indoleglycerol phosphate <=> Indole + D-Glyceraldehyde 3-phosphate (R02340, EC 4.2.1.20). Catalysed by tryptophan synthase alpha chain: trpA; tryptophan synthase beta chain: trpB.
  Nitrogen <=> Ammonia. 16 ATP + Nitrogen + 8 Reduced ferredoxin + 8 H+ + 16 H2O <=> 16 Orthophosphate + 16 ADP + 8 Oxidized ferredoxin + 2 Ammonia + Hydrogen (R05185, EC 1.18.6.1). Catalysed by nitrogenase molybdenum-iron protein alpha chain: nifD (OXH18_14645); nitrogenase iron protein NifH: nifH (OXH18_14640); nitrogenase molybdenum-iron protein beta chain: nifK (OXH18_14650).
  Acetate <=> Acetyl-CoA. ATP + Acetate + CoA <=> AMP + Diphosphate + Acetyl-CoA (R00235, EC 6.2.1.1). Catalysed by acetyl-CoA synthetase: acs (OXH18_00795).
  5,10-Methylenetetrahydrofolate <=> 5-Methyltetrahydrofolate. 5-Methyltetrahydrofolate + NAD+ <=> 5,10-Methylenetetrahydrofolate + NADH + H+ (R07168, EC 1.5.1.54). Catalysed by methylenetetrahydrofolate reductase (NADH): OXH18_09125, OXH18_18325.
  2-Oxo-3-hydroxy-4-phosphobutanoate <=> O-Phospho-4-hydroxy-L-threonine. O-Phospho-4-hydroxy-L-threonine + 2-Oxoglutarate <=> 2-Oxo-3-hydroxy-4-phosphobutanoate + L-Glutamate (R05085, EC 2.6.1.52). Catalysed by phosphoserine aminotransferase: OXH18_06910.
  3-Amino-2-oxopropyl phosphate <=> Pyridoxine phosphate. 3-Amino-2-oxopropyl phosphate + 1-Deoxy-D-xylulose 5-phosphate <=> Pyridoxine phosphate + Orthophosphate + 2 H2O (R05838, EC 2.6.99.2). Catalysed by pyridoxine 5-phosphate synthase: OXH18_06980.
  Pyridoxine phosphate <=> Pyridoxal phosphate. Pyridoxine phosphate + Oxygen <=> Hydrogen peroxide + Pyridoxal phosphate (R00278, EC 1.4.3.5). Catalysed by pyridoxamine 5'-phosphate oxidase: OXH18_17375.
  2-Dehydro-3-deoxy-6-phospho-D-gluconate <=> D-Glyceraldehyde 3-phosphate + Pyruvate (R05605, EC 4.1.2.14). Catalysed by 2-dehydro-3-deoxyphosphogluconate aldolase / (4S)-4-hydroxy-2-oxoglutarate aldolase: OXH18_21475.
  Thiamin monophosphate <=> Thiamine. Thiamin monophosphate + H2O <=> Thiamine + Orthophosphate (R02135, EC 3.1.3.1, 3.1.3.100). Catalysed by alkaline phosphatase: OXH18_03425; ribosome biogenesis GTPase / thiamine phosphate phosphatase: rsgA (OXH18_19095), rsgA (OXH18_20010).
  2-trans,6-trans-Farnesal <=> Farnesoic acid. 2-trans,6-trans-Farnesal + NAD+ + H2O <=> Farnesoic acid + NADH + H+ (R08146, EC 1.2.1.3). Catalysed by aldehyde dehydrogenase (NAD+): OXH18_20585.
  5-Amino-6-(1-D-ribitylamino)uracil <=> 5-Amino-5-(4-hydroxybenzyl)-6-(D-ribitylimino)-5,6-dihydrouracil. 5-Amino-6-(1-D-ribitylamino)uracil + L-Tyrosine + S-Adenosyl-L-methionine <=> 5-Amino-5-(4-hydroxybenzyl)-6-(D-ribitylimino)-5,6-dihydrouracil + Iminoglycine + L-Methionine + 5'-Deoxyadenosine (R12161, EC 2.5.1.147). Catalysed by 5-amino-6-(D-ribitylamino)uracil---L-tyrosine 4-hydroxyphenyl transferase: cofH (OXH18_10610).
  5-Amino-5-(4-hydroxybenzyl)-6-(D-ribitylimino)-5,6-dihydrouracil <=> 7,8-Didemethyl-8-hydroxy-5-deazariboflavin. 5-Amino-5-(4-hydroxybenzyl)-6-(D-ribitylimino)-5,6-dihydrouracil + S-Adenosyl-L-methionine <=> 7,8-Didemethyl-8-hydroxy-5-deazariboflavin + Ammonia + L-Methionine + 5'-Deoxyadenosine (R12162, EC 4.3.1.32). Catalysed by 7,8-didemethyl-8-hydroxy-5-deazariboflavin synthase: cofG (OXH18_17175).
  7,8-Diaminononanoate <=> Dethiobiotin. ATP + 7,8-Diaminononanoate + CO2 <=> ADP + Orthophosphate + Dethiobiotin (R03182, EC 6.3.3.3). Catalysed by dethiobiotin synthetase: bioD.
  L-Threonine <=> 2-Oxobutanoate. L-Threonine <=> 2-Oxobutanoate + Ammonia (R00996, EC 4.3.1.19). Catalysed by threonine dehydratase: ilvA.
  7,8-Dihydroneopterin 3'-triphosphate <=> 6-Pyruvoyltetrahydropterin. 7,8-Dihydroneopterin 3'-triphosphate <=> 6-Pyruvoyltetrahydropterin + Triphosphate (R04286, EC 4.2.3.12). Catalysed by 6-pyruvoyltetrahydropterin/6-carboxytetrahydropterin synthase: OXH18_07725.
  (2R)-O-Phospho-3-sulfolactate <=> (2R)-3-Sulfolactate. (2R)-O-Phospho-3-sulfolactate + H2O <=> (2R)-3-Sulfolactate + Orthophosphate (R05789, EC 3.1.3.71). Catalysed by 2-phosphosulfolactate phosphatase: OXH18_23525.
  (2R)-3-Sulfolactate <=> 3-Sulfopyruvate. (2R)-3-Sulfolactate + NAD+ <=> 3-Sulfopyruvate + NADH + H+ (R07136, EC 1.1.1.37). Catalysed by malate dehydrogenase: mdh.
  L-Tyrosine <=> 3-(4-Hydroxyphenyl)pyruvate. L-Tyrosine + 2-Oxoglutarate <=> 3-(4-Hydroxyphenyl)pyruvate + L-Glutamate (R00734, EC 2.6.1.1, 2.6.1.9). Catalysed by aspartate aminotransferase: OXH18_23850; histidinol-phosphate aminotransferase: hisC, OXH18_16295.
  3-(4-Hydroxyphenyl)pyruvate <=> Homogentisate. 3-(4-Hydroxyphenyl)pyruvate + Oxygen <=> Homogentisate + CO2 (R02521, EC 1.13.11.27). Catalysed by 4-hydroxyphenylpyruvate dioxygenase: hppD (OXH18_06865).
  3-Oxopropanoate <=> Acetyl-CoA. 3-Oxopropanoate + CoA + NAD+ <=> Acetyl-CoA + CO2 + NADH + H+ (R00705, EC 1.2.1.18, 1.2.1.27). Catalysed by malonate-semialdehyde dehydrogenase (acetylating) / methylmalonate-semialdehyde dehydrogenase: OXH18_09070.
  3-Oxopropanoate <=> Acetyl-CoA. 3-Oxopropanoate + CoA + NADP+ <=> Acetyl-CoA + CO2 + NADPH + H+ (R00706, EC 1.2.1.18). Catalysed by malonate-semialdehyde dehydrogenase (acetylating) / methylmalonate-semialdehyde dehydrogenase: OXH18_09070.
  3-Aminopropanal <=> beta-Alanine. 3-Aminopropanal + NAD+ + H2O <=> beta-Alanine + NADH + H+ (R00904, EC 1.2.1.3). Catalysed by aldehyde dehydrogenase (NAD+): OXH18_20585.
  L-Histidine <=> Hercynine. L-Histidine + 3 S-Adenosyl-L-methionine + H+ <=> Hercynine + 3 S-Adenosyl-L-homocysteine (R01169, EC 2.1.1.44). Catalysed by L-histidine Nalpha-methyltransferase: egtD (OXH18_02235).
  Decaprenol phosphate + UDP-N-acetyl-D-glucosamine <=> GlcNAc-pyrophosphoryldecaprenol. UDP-N-acetyl-D-glucosamine + Decaprenol phosphate <=> UMP + GlcNAc-pyrophosphoryldecaprenol (R12075, EC 2.7.8.35). Catalysed by UDP-GlcNAc:undecaprenyl-phosphate/decaprenyl-phosphate GlcNAc-1-phosphate transferase: OXH18_02030.
  1D-myo-Inositol 3-phosphate <=> myo-Inositol. 1D-myo-Inositol 3-phosphate + H2O <=> myo-Inositol + Orthophosphate (R01187, EC 3.1.3.25). Catalysed by myo-inositol-1(or 4)-monophosphatase: OXH18_02005, OXH18_21205.
  UDP-alpha-D-galactose <=> UDP-glucose. UDP-glucose <=> UDP-alpha-D-galactose (R00291, EC 5.1.3.2). Catalysed by UDP-glucose 4-epimerase: galE (OXH18_21190), OXH18_22405.
  1-Acyl-sn-glycerol 3-phosphate <=> Phosphatidate. Phosphatidate + CoA <=> 1-Acyl-sn-glycerol 3-phosphate + Acyl-CoA (R02241, EC 2.3.1.51). Catalysed by 1-acyl-sn-glycerol-3-phosphate acyltransferase: OXH18_09735.
  2,5-Dioxopentanoate <=> 2-Oxoglutarate. 2,5-Dioxopentanoate + NADP+ + H2O <=> 2-Oxoglutarate + NADPH + H+ (R00264, EC 1.2.1.3). Catalysed by aldehyde dehydrogenase (NAD+): OXH18_20585.
  (S)-1-Pyrroline-5-carboxylate <=> L-Proline. L-Proline + NAD+ <=> (S)-1-Pyrroline-5-carboxylate + NADH + H+ (R01248, EC 1.5.1.2). Catalysed by pyrroline-5-carboxylate reductase: proC.
  D-glycero-alpha-D-manno-Heptose 1,7-bisphosphate <=> D-glycero-alpha-D-manno-Heptose 1-phosphate. D-glycero-alpha-D-manno-Heptose 1,7-bisphosphate + H2O <=> D-glycero-alpha-D-manno-Heptose 1-phosphate + Orthophosphate (R09771, EC 3.1.3.83). Catalysed by D-glycero-D-manno-heptose 1,7-bisphosphate phosphatase: OXH18_07080.
  beta-Carotene <=> Echinenone. beta-Carotene + 2 Reduced acceptor + 2 Oxygen <=> Echinenone + 2 Acceptor + 3 H2O (R05345, EC 1.14.99.63). Catalysed by beta-carotene/zeaxanthin 4-ketolase: OXH18_10945.
  Echinenone <=> Canthaxanthin. Echinenone + 2 Reduced acceptor + 2 Oxygen <=> Canthaxanthin + 2 Acceptor + 3 H2O (R07563, EC 1.14.99.63). Catalysed by beta-carotene/zeaxanthin 4-ketolase: OXH18_10945.
  1,6-Anhydro-N-acetyl-beta-muramate <=> N-Acetylmuramic acid 6-phosphate. ATP + 1,6-Anhydro-N-acetyl-beta-muramate + H2O <=> ADP + N-Acetylmuramic acid 6-phosphate (R12755, EC 2.7.1.170). Catalysed by anhydro-N-acetylmuramic acid kinase: OXH18_01960.
  Succinate semialdehyde <=> Succinate. Succinate semialdehyde + NAD+ + H2O <=> Succinate + NADH + H+ (R00713, EC 1.2.1.16). Catalysed by succinate-semialdehyde dehydrogenase / glutarate-semialdehyde dehydrogenase: OXH18_21955.
  Succinate semialdehyde <=> Succinate. Succinate semialdehyde + NADP+ + H2O <=> Succinate + NADPH + H+ (R00714, EC 1.2.1.16, 1.2.1.79). Catalysed by succinate-semialdehyde dehydrogenase / glutarate-semialdehyde dehydrogenase: OXH18_21955.
  L-Arogenate <=> L-Tyrosine. L-Arogenate + NADP+ <=> L-Tyrosine + CO2 + NADPH + H+ (R00733, EC 1.3.1.78). Catalysed by arogenate dehydrogenase (NADP+): OXH18_16115.
  alpha-D-Glucose 6-phosphate <=> D-Glucose 1-phosphate. D-Glucose 1-phosphate <=> alpha-D-Glucose 6-phosphate (R00959, EC 5.4.2.2). Catalysed by phosphoglucomutase: pgm.
  Phosphatidate <=> CDP-diacylglycerol. CTP + Phosphatidate <=> Diphosphate + CDP-diacylglycerol (R01799, EC 2.7.7.41). Catalysed by phosphatidate cytidylyltransferase: OXH18_12285.
  L-Arogenate <=> L-Phenylalanine. L-Arogenate <=> L-Phenylalanine + H2O + CO2 (R00691, EC 4.2.1.51). Catalysed by prephenate dehydratase: pheA.
  UDP-glucuronate <=> UDP-D-xylose. UDP-glucuronate <=> UDP-D-xylose + CO2 (R01384, EC 4.1.1.35). Catalysed by UDP-glucuronate decarboxylase: OXH18_05800.
  UDP-glucose <=> UDP-6-sulfoquinovose. UDP-glucose + Sulfite <=> UDP-6-sulfoquinovose + H2O (R05775, EC 3.13.1.1). Catalysed by UDP-sulfoquinovose synthase: OXH18_07660.
  2-Methyl-6-solanyl-1,4-benzoquinol <=> Plastoquinol-9. S-Adenosyl-L-methionine + 2-Methyl-6-solanyl-1,4-benzoquinol <=> S-Adenosyl-L-homocysteine + Plastoquinol-9 (R10709, EC 2.1.1.295). Catalysed by MPBQ/MSBQ methyltransferase: OXH18_23955.
  UDP-N-acetyl-alpha-D-glucosamine <=> UDP-N-acetyl-D-mannosamine (R00420, EC 5.1.3.14). Catalysed by UDP-N-acetylglucosamine 2-epimerase (non-hydrolysing): wecB (OXH18_24655).
  Hexadecanoic acid <=> Palmitoyl-CoA. ATP + Hexadecanoic acid + CoA <=> AMP + Palmitoyl-CoA + Diphosphate (R01280, EC 6.2.1.3). Catalysed by long-chain-fatty-acid---CoA ligase: OXH18_16345, OXH18_18220, OXH18_19120.
  Ubiquinone + NADH + H+ => Ubiquinol + NAD+. Ubiquinone + NADH + H+ + 4 H+ <=> Ubiquinol + NAD+ + 4 H+ (R11945, EC 7.1.1.2). Catalysed by NAD(P)H-quinone oxidoreductase subunit 1: nuoH (OXH18_14290); NAD(P)H-quinone oxidoreductase subunit 2: OXH18_14155; NAD(P)H-quinone oxidoreductase subunit 3: OXH18_21385; NAD(P)H-quinone oxidoreductase subunit 4: OXH18_10025, OXH18_19765, ndhD1 (OXH18_23240), OXH18_24035; NAD(P)H-quinone oxidoreductase subunit 4L: nuoK (OXH18_14305); NAD(P)H-quinone oxidoreductase subunit 5: OXH18_10020, OXH18_23245, OXH18_24040; NAD(P)H-quinone oxidoreductase subunit 6: OXH18_14300; NAD(P)H-quinone oxidoreductase subunit H: OXH18_14260; NAD(P)H-quinone oxidoreductase subunit I: ndhI (OXH18_14295); NAD(P)H-quinone oxidoreductase subunit J: OXH18_21395; NAD(P)H-quinone oxidoreductase subunit K: OXH18_21390; NAD(P)H-quinone oxidoreductase subunit L: ndhL (OXH18_19445); NAD(P)H-quinone oxidoreductase subunit M: OXH18_23880; NAD(P)H-quinone oxidoreductase subunit N: OXH18_03480.
  D-Ribose 5-phosphate <=> 5-Phospho-alpha-D-ribose 1-diphosphate. ATP + D-Ribose 5-phosphate <=> AMP + 5-Phospho-alpha-D-ribose 1-diphosphate (R01049, EC 2.7.6.1). Catalysed by ribose-phosphate pyrophosphokinase: OXH18_23275.
  Plastoquinol + Oxidized plastocyanin => Plastoquinone + Reduced plastocyanin. Plastoquinol + 2 Oxidized plastocyanin + 2 H+ <=> Plastoquinone + 2 Reduced plastocyanin + 4 H+ (R03817, EC 7.1.1.6). Catalysed by cytochrome b6-f complex iron-sulfur subunit: OXH18_21555.
  Plastoquinone + H2O => Plastoquinol + Oxygen. 2 H2O + 2 Plastoquinone + 4 hn <=> Oxygen + 2 Plastoquinol (R09503, EC 1.10.3.9). Catalysed by photosystem II P680 reaction center D1 protein: psbA (OXH18_10110), psbA (OXH18_12340), psbA (OXH18_18685), OXH18_21725, psbA (OXH18_21775), psbA (OXH18_22060); photosystem II P680 reaction center D2 protein: psbD (OXH18_21805), psbD (OXH18_24060), psbD (OXH18_24455).
  Reduced plastocyanin + Oxidized ferredoxin => Oxidized plastocyanin + Reduced ferredoxin. Reduced plastocyanin + Oxidized ferredoxin + hn <=> Oxidized plastocyanin + Reduced ferredoxin (R09542, EC 1.97.1.12). Catalysed by photosystem I P700 chlorophyll a apoprotein A1: psaA (OXH18_21730), psaA (OXH18_24345); photosystem I P700 chlorophyll a apoprotein A2: psaB (OXH18_21735), psaB (OXH18_24350); photosystem I iron-sulfur center: psaC (OXH18_12105).
  2-Oxoadipate <=> Glutaryl-CoA. 2-Oxoadipate + CoA + NAD+ <=> Glutaryl-CoA + CO2 + NADH + H+ (R01933, EC 1.2.1.-). Catalysed by dihydrolipoyl dehydrogenase: lpdA.
  Malonyl-[acyl-carrier protein] + Hexadecanoyl-[acp] <=> 3-Oxostearoyl-[acp]. Hexadecanoyl-[acp] + Malonyl-[acyl-carrier protein] <=> 3-Oxostearoyl-[acp] + Acyl-carrier protein + CO2 (R07762, EC 2.3.1.179). Catalysed by 3-oxoacyl-[acyl-carrier-protein] synthase II: fabF, OXH18_19130.
  3-Oxostearoyl-[acp] <=> (3R)-3-Hydroxyoctadecanoyl-[acyl-carrier protein]. 3-Oxostearoyl-[acp] + NADPH + H+ <=> (3R)-3-Hydroxyoctadecanoyl-[acyl-carrier protein] + NADP+ (R07763, EC 1.1.1.100). Catalysed by 3-oxoacyl-[acyl-carrier protein] reductase: OXH18_07895, fabG.
  (3R)-3-Hydroxyoctadecanoyl-[acyl-carrier protein] <=> (2E)-Octadecenoyl-[acp]. (3R)-3-Hydroxyoctadecanoyl-[acyl-carrier protein] <=> (2E)-Octadecenoyl-[acp] + H2O (R07764, EC 2.3.1.-, 4.2.1.-). Catalysed by 3-hydroxyacyl-[acyl-carrier-protein] dehydratase: fabZ.
  (2E)-Octadecenoyl-[acp] <=> Octadecanoyl-[acyl-carrier protein]. (2E)-Octadecenoyl-[acp] + NADH + H+ <=> Octadecanoyl-[acyl-carrier protein] + NAD+ (R07765, EC 1.3.1.9). Catalysed by enoyl-[acyl-carrier protein] reductase I: fabI.
  Octanoic acid <=> [Lipoyl-carrier protein E2]-N6-octanoyl-L-lysine. ATP + Octanoic acid + Lipoyl-carrier protein E2 <=> [Lipoyl-carrier protein E2]-N6-octanoyl-L-lysine + AMP + Diphosphate (R12429, EC 6.3.1.20). Catalysed by lipoate---protein ligase: OXH18_19630.
  Retinol <=> Retinal. Retinol + NAD+ <=> Retinal + NADH + H+ (R02124, EC 1.1.1.1). Catalysed by S-(hydroxymethyl)glutathione dehydrogenase / alcohol dehydrogenase: OXH18_08470; alcohol dehydrogenase, propanol-preferring: OXH18_10440.
  Zeaxanthin <=> Adonixanthin. Zeaxanthin + 2 Reduced acceptor + 2 Oxygen <=> Adonixanthin + 2 Acceptor + 3 H2O (R07571, EC 1.14.99.64). Catalysed by beta-carotene/zeaxanthin 4-ketolase: OXH18_10945.
  Adonixanthin <=> Astaxanthin. Adonixanthin + 2 Reduced acceptor + 2 Oxygen <=> Astaxanthin + 2 Acceptor + 3 H2O (R07573, EC 1.14.99.64). Catalysed by beta-carotene/zeaxanthin 4-ketolase: OXH18_10945.
  beta-Carotene <=> Echinenone (R12179). Catalysed by beta-carotene ketolase (CrtO type): OXH18_01770.
  Echinenone <=> Canthaxanthin (R12180). Catalysed by beta-carotene ketolase (CrtO type): OXH18_01770.
  CoA <=> Acyl-carrier protein. CoA + Apo-[acyl-carrier protein] <=> Adenosine 3',5'-bisphosphate + Acyl-carrier protein (R01625, EC 2.7.8.-). Catalysed by 4'-phosphopantetheinyl transferase: OXH18_12735.
  3-Oxopropanoate <=> beta-Alanine. L-Alanine + 3-Oxopropanoate <=> Pyruvate + beta-Alanine (R00907, EC 2.6.1.18). Catalysed by beta-alanine--pyruvate transaminase: OXH18_20230.
  Propanoyl-CoA <=> Propanoyl phosphate. Propanoyl-CoA + Orthophosphate <=> Propanoyl phosphate + CoA (R00921, EC 2.3.1.8). Catalysed by phosphate acetyltransferase: pta.
  Propanoyl-CoA <=> 2-Methylacetoacetyl-CoA. Propanoyl-CoA + Acetyl-CoA <=> CoA + 2-Methylacetoacetyl-CoA (R00927, EC 2.3.1.16). Catalysed by acetyl-CoA acyltransferase: OXH18_18230.
  2,5-Dichloro-4-oxohex-2-enedioate <=> 2,5-Dichloro-carboxymethylenebut-2-en-4-olide. 2,5-Dichloro-carboxymethylenebut-2-en-4-olide + H2O <=> 2,5-Dichloro-4-oxohex-2-enedioate (R06835, EC 3.1.1.45). Catalysed by carboxymethylenebutenolidase: OXH18_00345, OXH18_00825, OXH18_04830, OXH18_12905.
  L-Glutamate <=> L-Glutamine. L-Glutamine + H2O <=> L-Glutamate + Ammonia (R00256, EC 3.5.1.2, 6.3.5.5). Catalysed by glutaminase: OXH18_00310, glsA (OXH18_17105); carbamoyl-phosphate synthase large subunit: carB; carbamoyl-phosphate synthase small subunit: carA; phosphoribosylformylglycinamidine synthase subunit PurQ / glutaminase: purQ.
  L-Glutamate <=> D-Glutamate (R00260, EC 5.1.1.3). Catalysed by glutamate racemase: murI (OXH18_16235).
  2-Oxoglutarate <=> L-Glutamate. 2 L-Glutamate + NADP+ <=> L-Glutamine + 2-Oxoglutarate + NADPH + H+ (R00114, EC 1.4.1.13). Catalysed by glutamate synthase (NADPH) small chain: gltD.
  L-Glutamate <=> (S)-1-Pyrroline-5-carboxylate. (S)-1-Pyrroline-5-carboxylate + NAD+ + 2 H2O <=> L-Glutamate + NADH + H+ (R00707, EC 1.2.1.88). Catalysed by RHH-type transcriptional regulator, proline utilization regulon repressor / proline dehydrogenase / delta 1-pyrroline-5-carboxylate dehydrogenase: pruA.
  (4R)-4-Hydroxy-2-oxoglutarate <=> L-erythro-4-Hydroxyglutamate. L-erythro-4-Hydroxyglutamate + 2-Oxoglutarate <=> (4R)-4-Hydroxy-2-oxoglutarate + L-Glutamate (R05052, EC 2.6.1.1). Catalysed by aspartate aminotransferase: OXH18_23850.
  L-erythro-4-Hydroxyglutamate <=> L-1-Pyrroline-3-hydroxy-5-carboxylate. L-1-Pyrroline-3-hydroxy-5-carboxylate + NAD+ + 2 H2O <=> L-erythro-4-Hydroxyglutamate + NADH + H+ (R04444, EC 1.2.1.88). Catalysed by RHH-type transcriptional regulator, proline utilization regulon repressor / proline dehydrogenase / delta 1-pyrroline-5-carboxylate dehydrogenase: pruA.
  L-erythro-4-Hydroxyglutamate <=> L-1-Pyrroline-3-hydroxy-5-carboxylate. L-1-Pyrroline-3-hydroxy-5-carboxylate + NADP+ + 2 H2O <=> L-erythro-4-Hydroxyglutamate + NADPH + H+ (R04445, EC 1.2.1.88). Catalysed by RHH-type transcriptional regulator, proline utilization regulon repressor / proline dehydrogenase / delta 1-pyrroline-5-carboxylate dehydrogenase: pruA.
  L-erythro-4-Hydroxyglutamate <=> L-4-Hydroxyglutamate semialdehyde. L-erythro-4-Hydroxyglutamate + NADH + H+ <=> L-4-Hydroxyglutamate semialdehyde + NAD+ + H2O (R05051, EC 1.2.1.88). Catalysed by RHH-type transcriptional regulator, proline utilization regulon repressor / proline dehydrogenase / delta 1-pyrroline-5-carboxylate dehydrogenase: pruA.
  Glyoxylate <=> Glycolate. Glycolate + Acceptor <=> Glyoxylate + Reduced acceptor (R00476, EC 1.1.99.14). Catalysed by glycolate dehydrogenase FAD-linked subunit: glcD; glycolate dehydrogenase FAD-binding subunit: OXH18_02760; glycolate dehydrogenase iron-sulfur subunit: OXH18_02755.
  Glycine <=> L-2-Amino-3-oxobutanoic acid. Acetyl-CoA + Glycine <=> CoA + L-2-Amino-3-oxobutanoic acid (R00371, EC 2.3.1.29). Catalysed by glycine C-acetyltransferase: OXH18_10230.
  Glycine <=> L-Threonine. L-Threonine <=> Glycine + Acetaldehyde (R00751, EC 4.1.2.48). Catalysed by threonine aldolase: OXH18_19950.
  alpha-Aminopropiononitrile <=> Alanine. alpha-Aminopropiononitrile + 2 H2O <=> Alanine + Ammonia (R03542, EC 3.5.5.1). Catalysed by nitrilase: OXH18_15550.
  gamma-Amino-gamma-cyanobutanoate <=> Glutamate. gamma-Amino-gamma-cyanobutanoate + 2 H2O <=> Glutamate + Ammonia (R01887, EC 3.5.5.1). Catalysed by nitrilase: OXH18_15550.
  L-Aspartate <=> N-Acetyl-L-aspartate. N-Acetyl-L-aspartate + H2O <=> Acetate + L-Aspartate (R00488, EC 3.5.1.15). Catalysed by aspartoacylase: OXH18_14835.
  Acetate <=> Acetyl adenylate. ATP + Acetate <=> Diphosphate + Acetyl adenylate (R00316, EC 6.2.1.1). Catalysed by acetyl-CoA synthetase: acs.
  Acetyl adenylate <=> Acetyl-CoA. Acetyl adenylate + CoA <=> AMP + Acetyl-CoA (R00236, EC 6.2.1.1). Catalysed by acetyl-CoA synthetase: acs.
  Acetaldehyde <=> Acetate. Acetaldehyde + NAD+ + H2O <=> Acetate + NADH + H+ (R00710, EC 1.2.1.3). Catalysed by aldehyde dehydrogenase (NAD+): OXH18_20585.
  Acetyl phosphate <=> Acetate. Acetyl phosphate + H2O <=> Acetate + Orthophosphate (R00317, EC 3.6.1.7). Catalysed by acylphosphatase: OXH18_00735.
  Pyruvate <=> Acetyl-CoA. Pyruvate + CoA + NAD+ <=> Acetyl-CoA + CO2 + NADH + H+ (R00209, EC 1.2.1.104). Catalysed by pyruvate dehydrogenase E1 component subunit alpha: pdhA (OXH18_12895); pyruvate dehydrogenase E1 component subunit beta: OXH18_10275; dihydrolipoyl dehydrogenase: lpdA; pyruvate dehydrogenase E2 component (dihydrolipoyllysine-residue acetyltransferase): OXH18_16355.
  Pyruvate <=> (R)-Lactate. (R)-Lactate + NAD+ <=> Pyruvate + NADH + H+ (R00704, EC 1.1.1.28). Catalysed by D-lactate dehydrogenase: OXH18_04670.
  L-Cysteate <=> 3-Sulfopyruvate. L-Cysteate + 2-Oxoglutarate <=> 3-Sulfopyruvate + L-Glutamate (R02433, EC 2.6.1.1). Catalysed by aspartate aminotransferase: OXH18_23850.
  D-Alanine <=> D-Alanyl-D-alanine. ATP + 2 D-Alanine <=> ADP + Orthophosphate + D-Alanyl-D-alanine (R01150, EC 6.3.2.4). Catalysed by D-alanine-D-alanine ligase: OXH18_14150.
  Pyruvate <=> Mercaptopyruvate. Mercaptopyruvate + Thioredoxin <=> Hydrogen sulfide + Pyruvate + Thioredoxin disulfide (R03105, EC 2.8.1.2). Catalysed by thiosulfate/3-mercaptopyruvate sulfurtransferase: OXH18_10570.
  3-Sulfinylpyruvate <=> 3-Sulfino-L-alanine. 3-Sulfino-L-alanine + 2-Oxoglutarate <=> 3-Sulfinylpyruvate + L-Glutamate (R02619, EC 2.6.1.1). Catalysed by aspartate aminotransferase: OXH18_23850.
  L-Cysteine + [Enzyme]-cysteine <=> [Enzyme]-S-sulfanylcysteine. [Enzyme]-cysteine + L-Cysteine <=> [Enzyme]-S-sulfanylcysteine + L-Alanine (R07460, EC 2.8.1.7). Catalysed by cysteine desulfurase: OXH18_02385, OXH18_03460, nifS (OXH18_14630).
  Mercaptopyruvate <=> L-Cysteine. L-Cysteine + 2-Oxoglutarate <=> Mercaptopyruvate + Glutamate (R00896, EC 2.6.1.1). Catalysed by aspartate aminotransferase: OXH18_23850.
  Phosphoenolpyruvate <=> Pyruvate. Nucleoside triphosphate + Pyruvate <=> NDP + Phosphoenolpyruvate (R02320, EC 2.7.1.40). Catalysed by pyruvate kinase: pyk.
  Oxaloacetate <=> L-Aspartate. L-Aspartate + H2O + Oxygen <=> Oxaloacetate + Ammonia + Hydrogen peroxide (R00357, EC 1.4.3.16). Catalysed by L-aspartate oxidase: nadB.
  2-Oxoglutarate <=> Succinyl-CoA. 2-Oxoglutarate + CoA + NAD+ <=> Succinyl-CoA + CO2 + NADH + H+ (R08549, EC 1.2.1.105). Catalysed by dihydrolipoyl dehydrogenase: lpdA.
  D-Glutamate <=> D-Glutamine. D-Glutamine + H2O <=> D-Glutamate + Ammonia (R01579, EC 3.5.1.2). Catalysed by glutaminase: OXH18_00310, glsA; phosphoribosylformylglycinamidine synthase subunit PurQ / glutaminase: purQ.
  (S)-3-Hydroxyisobutyrate <=> (S)-Methylmalonate semialdehyde. (S)-3-Hydroxyisobutyrate + NAD+ <=> (S)-Methylmalonate semialdehyde + NADH + H+ (R05066, EC 1.1.1.31). Catalysed by 3-hydroxyisobutyrate dehydrogenase: OXH18_09225.
  (S)-Methylmalonate semialdehyde <=> Propanoyl-CoA. (S)-Methylmalonate semialdehyde + CoA + NAD+ <=> Propanoyl-CoA + CO2 + NADH + H+ (R00935, EC 1.2.1.27). Catalysed by malonate-semialdehyde dehydrogenase (acetylating) / methylmalonate-semialdehyde dehydrogenase: OXH18_09070.
  (S)-Methylmalonate semialdehyde <=> Methylmalonate. (S)-Methylmalonate semialdehyde + NAD+ + H2O <=> Methylmalonate + NADH + H+ (R03869, EC 1.2.1.3). Catalysed by aldehyde dehydrogenase (NAD+): OXH18_20585.
  (S)-Methylmalonate semialdehyde <=> L-3-Aminoisobutanoate. L-Alanine + (S)-Methylmalonate semialdehyde <=> Pyruvate + L-3-Aminoisobutanoate (R04187, EC 2.6.1.18). Catalysed by beta-alanine--pyruvate transaminase: OXH18_20230.
  Phenylpyruvate <=> 2-Hydroxyphenylacetate. Phenylpyruvate + Oxygen <=> 2-Hydroxyphenylacetate + CO2 (R01372, EC 1.13.11.27). Catalysed by 4-hydroxyphenylpyruvate dioxygenase: hppD.
  Phenylpyruvate <=> 2-Benzylmalic acid. Phenylpyruvate + Acetyl-CoA + H2O <=> 2-Benzylmalic acid + CoA (R10500, EC 2.3.3.-). Catalysed by benzylmalate synthase: OXH18_06965.
  2-Benzylmalic acid <=> 3-Benzylmalic acid (R10501, EC 4.2.1.-). Catalysed by 3-benzylmalate isomerase: OXH18_12945.
  3-Benzylmalic acid <=> 2-Oxo-4-phenylbutyric acid. 3-Benzylmalic acid + NAD+ <=> 2-Oxo-4-phenylbutyric acid + CO2 + NADH + H+ (R10502, EC 1.1.1.-). Catalysed by 3-benzylmalate dehydrogenase: OXH18_16040.
  2-Phenylacetamide <=> Phenylacetic acid. 2-Phenylacetamide + H2O <=> Phenylacetic acid + Ammonia (R02540, EC 3.5.1.4). Catalysed by amidase: OXH18_07370, OXH18_10980.
  L-Phenylalanine <=> 2-Phenylacetamide. L-Phenylalanine + Oxygen <=> 2-Phenylacetamide + CO2 (R00698, EC 1.11.1.21). Catalysed by catalase-peroxidase: katG (OXH18_22215).
  Mandelonitrile <=> Prunasin. Prunasin + H2O <=> Mandelonitrile + D-Glucose (R02558, EC 3.2.1.21). Catalysed by beta-glucosidase: OXH18_14765; beta-glucosidase: OXH18_08630.
  Prunasin <=> Amygdalin. Prunasin + D-Glucose <=> Amygdalin + H2O (R02985, EC 3.2.1.21). Catalysed by beta-glucosidase: OXH18_14765; beta-glucosidase: OXH18_08630.
  Quercetin <=> Isoquercitrin. Isoquercitrin + H2O <=> Quercetin + beta-D-Glucose (R13065, EC 3.2.1.21). Catalysed by beta-glucosidase: OXH18_14765; beta-glucosidase: OXH18_08630.
  4-Coumaryl alcohol <=> p-Hydroxyphenyl lignin (R04007, EC 1.11.1.21). Catalysed by catalase-peroxidase: katG.
  Coniferyl alcohol <=> Guaiacyl lignin (R02596, EC 1.11.1.21). Catalysed by catalase-peroxidase: katG.
  Sinapyl alcohol <=> Syringyl lignin (R03919, EC 1.11.1.21). Catalysed by catalase-peroxidase: katG.
  Itaconate <=> Itaconyl-CoA. ATP + Itaconate + CoA <=> ADP + Orthophosphate + Itaconyl-CoA (R02404, EC 6.2.1.5). Catalysed by succinyl-CoA synthetase alpha subunit: OXH18_04605; succinyl-CoA synthetase beta subunit: OXH18_04600.
  D-Fructose 6-phosphate <=> D-Fructose 1,6-bisphosphate. Diphosphate + D-Fructose 6-phosphate <=> Orthophosphate + D-Fructose 1,6-bisphosphate (R00764, EC 2.7.1.90). Catalysed by ATP-dependent phosphofructokinase / diphosphate-dependent phosphofructokinase: OXH18_01535.
  D-Ribulose 5-phosphate <=> D-Ribulose. ATP + D-Ribulose <=> ADP + D-Ribulose 5-phosphate (R01526, EC 2.7.1.47). Catalysed by D-ribulokinase: OXH18_11395.
  GTP <=> Guanosine 3'-diphosphate 5'-triphosphate. ATP + GTP <=> AMP + Guanosine 3'-diphosphate 5'-triphosphate (R00429, EC 2.7.6.5). Catalysed by GTP diphosphokinase / guanosine-3',5'-bis(diphosphate) 3'-diphosphatase: OXH18_23895.
  Guanosine 3'-diphosphate 5'-triphosphate <=> Guanosine 3',5'-bis(diphosphate). Guanosine 3'-diphosphate 5'-triphosphate + H2O <=> Guanosine 3',5'-bis(diphosphate) + Orthophosphate (R03409, EC 3.6.1.11, 3.6.1.40). Catalysed by exopolyphosphatase / guanosine-5'-triphosphate,3'-diphosphate pyrophosphatase: OXH18_12290.
  Guanosine 3',5'-bis(diphosphate) <=> GDP. Guanosine 3',5'-bis(diphosphate) + H2O <=> GDP + Diphosphate (R00336, EC 3.1.7.2). Catalysed by GTP diphosphokinase / guanosine-3',5'-bis(diphosphate) 3'-diphosphatase: OXH18_23895.
  GDP <=> GTP. GTP + Pyruvate <=> GDP + Phosphoenolpyruvate (R00430, EC 2.7.1.40). Catalysed by pyruvate kinase: pyk.
  GTP <=> 3',5'-Cyclic GMP. GTP <=> 3',5'-Cyclic GMP + Diphosphate (R00434, EC 4.6.1.1). Catalysed by adenylate cyclase: OXH18_02110, OXH18_04620, OXH18_06675.
  Guanine <=> GMP. GMP + Diphosphate <=> Guanine + 5-Phospho-alpha-D-ribose 1-diphosphate (R01229, EC 2.4.2.8). Catalysed by hypoxanthine phosphoribosyltransferase: hpt (OXH18_18050).
  Xanthine <=> Xanthosine 5'-phosphate. Xanthosine 5'-phosphate + Diphosphate <=> Xanthine + 5-Phospho-alpha-D-ribose 1-diphosphate (R02142, EC 2.4.2.8). Catalysed by hypoxanthine phosphoribosyltransferase: hpt.
  Xanthosine 5'-phosphate <=> Xanthosine. Xanthosine 5'-phosphate + H2O <=> Xanthosine + Orthophosphate (R02719, EC 3.1.3.5). Catalysed by 5'/3'-nucleotidase: surE.
  GTP <=> dGTP. dGTP + Thioredoxin disulfide + H2O <=> GTP + Thioredoxin (R02020, EC 1.17.4.2). Catalysed by ribonucleotide reductase, class II: nrdJ (OXH18_06745).
  dGTP <=> dGMP. dGTP + H2O <=> dGMP + Diphosphate (R01855, EC 3.6.1.-). Catalysed by XTP/dITP diphosphohydrolase: rdgB (OXH18_02435).
  Deoxyguanosine <=> dGMP. dGMP + H2O <=> Deoxyguanosine + Orthophosphate (R01968, EC 3.1.3.5). Catalysed by 5'/3'-nucleotidase: surE.
  Tetrahydrofolate <=> 10-Formyltetrahydrofolate. 10-Formyltetrahydrofolate + H2O <=> Formate + Tetrahydrofolate (R00944, EC 3.5.1.10). Catalysed by formyltetrahydrofolate deformylase: purU (OXH18_24660).
  Folinic acid <=> 5,10-Methenyltetrahydrofolate. ATP + Folinic acid + H+ <=> ADP + Orthophosphate + 5,10-Methenyltetrahydrofolate (R02301, EC 6.3.3.2). Catalysed by 5-formyltetrahydrofolate cyclo-ligase: OXH18_06920.
  Tetrahydrofolate <=> 10-Formyltetrahydrofolate. L-Methionyl-tRNA + 10-Formyltetrahydrofolate <=> Tetrahydrofolate + N-Formylmethionyl-tRNA (R03940, EC 2.1.2.9). Catalysed by methionyl-tRNA formyltransferase: fmt (OXH18_16315).
  Tetrahydrofolate <=> 5,10-Methenyltetrahydrofolate. 5'-Phosphoribosylglycinamide + 5,10-Methenyltetrahydrofolate + H2O <=> 5'-Phosphoribosyl-N-formylglycinamide + Tetrahydrofolate (R04326, EC 2.1.2.2). Catalysed by phosphoribosylglycinamide formyltransferase 1: purN.
  Thiosulfate <=> Sulfite. Thiosulfate + Cyanide ion <=> Sulfite + Thiocyanate (R01931, EC 2.8.1.1). Catalysed by thiosulfate/3-mercaptopyruvate sulfurtransferase: OXH18_10570.
  Sulfate <=> Adenylyl sulfate. ADP + Sulfate <=> Orthophosphate + Adenylyl sulfate (R00530, EC 2.7.7.5). Catalysed by sulfate adenylyltransferase (ADP) / ATP adenylyltransferase: OXH18_17430.
  Adenylyl sulfate <=> P1,P4-Bis(5'-adenosyl)tetraphosphate. Adenylyl sulfate + ATP <=> Sulfate + P1,P4-Bis(5'-adenosyl)tetraphosphate (R01618, EC 2.7.7.53). Catalysed by sulfate adenylyltransferase (ADP) / ATP adenylyltransferase: OXH18_17430.
  Adenosine <=> Adenine. Adenosine + Orthophosphate <=> Adenine + alpha-D-Ribose 1-phosphate (R01561, EC 2.4.2.1). Catalysed by purine-nucleoside/S-methyl-5'-thioadenosine phosphorylase / adenosine deaminase: pgeF.
  AMP <=> Adenine. AMP + Diphosphate <=> Adenine + 5-Phospho-alpha-D-ribose 1-diphosphate (R00190, EC 2.4.2.7). Catalysed by adenine phosphoribosyltransferase: OXH18_17225.
  P1,P4-Bis(5'-adenosyl)tetraphosphate <=> ADP. ADP + ATP <=> Orthophosphate + P1,P4-Bis(5'-adenosyl)tetraphosphate (R00126, EC 2.7.7.53). Catalysed by sulfate adenylyltransferase (ADP) / ATP adenylyltransferase: OXH18_17430.
  ATP <=> 3',5'-Cyclic AMP. ATP <=> 3',5'-Cyclic AMP + Diphosphate (R00089, EC 4.6.1.1). Catalysed by adenylate cyclase: OXH18_02110, OXH18_04620, OXH18_06675.
